A KEGG organism pathway
Organism: Pseudomonas paraeruginosa (Prokaryotes > Bacteria > other Gammaproteobacteria > Pseudomonas)
The steps and any description are KEGG's general ones. This genome's genes are matched to them by orthology.
Only part of this genome's gene assignments is listed here. (part 7 of 7)

## Further reactions
N-Acetyl-D-glucosamine 6-phosphate <=> D-Glucosamine 6-phosphate. N-Acetyl-D-glucosamine 6-phosphate + H2O <=> D-Glucosamine 6-phosphate + Acetate (R02059, EC 3.5.1.25). Catalysed by N-acetylglucosamine-6-phosphate deacetylase: nagA (B7D75_06295).
1-Aminocyclopropane-1-carboxylate <=> 2-Oxobutanoate. 1-Aminocyclopropane-1-carboxylate + H2O <=> 2-Oxobutanoate + Ammonia (R00997, EC 3.5.99.7). Catalysed by 1-aminocyclopropane-1-carboxylate deaminase: B7D75_09615.
Ethanolamine <=> Acetaldehyde. Ethanolamine <=> Acetaldehyde + Ammonia (R00749, EC 4.3.1.7). Catalysed by ethanolamine ammonia-lyase large subunit: B7D75_04630; ethanolamine ammonia-lyase small subunit: B7D75_04625.
CDP-diacylglycerol <=> Phosphatidylglycerophosphate. CDP-diacylglycerol + sn-Glycerol 3-phosphate <=> CMP + Phosphatidylglycerophosphate (R01801, EC 2.7.8.5). Catalysed by CDP-diacylglycerol---glycerol-3-phosphate 3-phosphatidyltransferase: pgsA (B7D75_12040).
D-Glucose 6-phosphate <=> D-Glucose. ATP + D-Glucose <=> ADP + D-Glucose 6-phosphate (R00299, EC 2.7.1.2). Catalysed by glucokinase: B7D75_09030.
D-Glucose 6-phosphate <=> D-Fructose 6-phosphate (R00771, EC 5.3.1.9). Catalysed by glucose-6-phosphate isomerase: B7D75_24535.
Cys-Gly <=> Glycine + L-Cysteine. Cys-Gly + H2O <=> L-Cysteine + Glycine (R00899, EC 3.4.11.2). Catalysed by aminopeptidase N: pepN (B7D75_09650).
R-S-Cysteinylglycine <=> S-Substituted L-cysteine. R-S-Cysteinylglycine + H2O <=> S-Substituted L-cysteine + Glycine (R04951, EC 3.4.11.2). Catalysed by aminopeptidase N: pepN.
Glutathione disulfide <=> Glutathione. Hydrogen peroxide + 2 Glutathione <=> Glutathione disulfide + 2 H2O (R00274, EC 1.11.1.9). Catalysed by glutathione peroxidase: B7D75_11005.
Peptide <=> L-Proline. Peptide + H2O <=> L-Proline + Peptide (R00135, EC 3.4.11.5). Catalysed by proline iminopeptidase: pip (B7D75_26365).
Nitrile <=> Ammonia. Nitrile + 2 H2O <=> Carboxylate + Ammonia (R00540, EC 3.5.5.1). Catalysed by nitrilase: B7D75_13895.
L-Asparagine <=> L-Aspartate. ATP + L-Aspartate + L-Glutamine + H2O <=> AMP + Diphosphate + L-Asparagine + L-Glutamate (R00578, EC 6.3.5.4). Catalysed by asparagine synthase (glutamine-hydrolysing): B7D75_07740.
ITP <=> IMP. ITP + H2O <=> IMP + Diphosphate (R00720, EC 3.6.1.66). Catalysed by XTP/dITP diphosphohydrolase: rdgB; nucleoside triphosphate diphosphatase: B7D75_20515.
ITP <=> IDP. ATP + IDP <=> ADP + ITP (R00722, EC 2.7.4.6). Catalysed by nucleoside-diphosphate kinase: B7D75_06030.
Ethanol <=> Acetaldehyde. Ethanol + NADP+ <=> Acetaldehyde + NADPH + H+ (R00746, EC 1.1.1.2). Catalysed by alcohol dehydrogenase (NADP+): B7D75_13590.
Ethanol <=> Acetaldehyde. Ethanol + NAD+ <=> Acetaldehyde + NADH + H+ (R00754, EC 1.1.1.1). Catalysed by S-(hydroxymethyl)glutathione dehydrogenase / alcohol dehydrogenase: B7D75_07005; alcohol dehydrogenase, propanol-preferring: B7D75_28155.
D-Ribose <=> D-Ribose 5-phosphate. ATP + D-Ribose <=> ADP + D-Ribose 5-phosphate (R01051, EC 2.7.1.15). Catalysed by ribokinase: rbsK (B7D75_15215).
ADP-ribose <=> D-Ribose 5-phosphate. ADP-ribose + H2O <=> AMP + D-Ribose 5-phosphate (R01054, EC 3.6.1.13, 3.6.1.-). Catalysed by ADP-ribose diphosphatase: B7D75_25855.
Acyl-[acyl-carrier protein] <=> trans-2,3-Dehydroacyl-[acyl-carrier protein]. Acyl-[acyl-carrier protein] + NADP+ <=> trans-2,3-Dehydroacyl-[acyl-carrier protein] + NADPH + H+ (R01404, EC 1.3.1.10). Catalysed by enoyl-[acyl-carrier protein] reductase I: B7D75_15970.
5-Methylcytosine <=> Thymine. 5-Methylcytosine + H2O <=> Thymine + Ammonia (R01411, EC 3.5.4.1). Catalysed by cytosine/creatinine deaminase: B7D75_02195.
Cob(I)alamin <=> Cobamide coenzyme. ATP + Cob(I)alamin <=> Triphosphate + Cobamide coenzyme (R01492, EC 2.5.1.17). Catalysed by cob(I)alamin adenosyltransferase: cobO.
2-Amino-2-deoxy-D-gluconate <=> 2-Dehydro-3-deoxy-D-gluconate. 2-Amino-2-deoxy-D-gluconate <=> 2-Dehydro-3-deoxy-D-gluconate + Ammonia (R01544, EC 4.3.1.9). Catalysed by glucosaminate ammonia-lyase: trxB (B7D75_21050).
Deoxycytidine <=> dCMP. dCMP + H2O <=> Deoxycytidine + Orthophosphate (R01664, EC 3.1.3.5). Catalysed by 5'/3'-nucleotidase: B7D75_07025.
Pyridoxal <=> Pyridoxamine. Pyridoxamine + H2O + Oxygen <=> Pyridoxal + Ammonia + Hydrogen peroxide (R01710, EC 1.4.3.5). Catalysed by pyridoxamine 5'-phosphate oxidase: pdxH.
Pyridoxal <=> Pyridoxine. Pyridoxine + Oxygen <=> Pyridoxal + Hydrogen peroxide (R01711, EC 1.4.3.5). Catalysed by pyridoxamine 5'-phosphate oxidase: pdxH.
(R)-S-Lactoylglutathione <=> (R)-Lactate. (R)-S-Lactoylglutathione + H2O <=> Glutathione + (R)-Lactate (R01736, EC 3.1.2.6). Catalysed by hydroxyacylglutathione hydrolase: gloB (B7D75_15935), B7D75_21135.
2-Keto-D-gluconic acid <=> D-Gluconic acid. D-Gluconic acid + NADP+ <=> 2-Keto-D-gluconic acid + NADPH + H+ (R01739, EC 1.1.1.215). Catalysed by glyoxylate/hydroxypyruvate/2-ketogluconate reductase: B7D75_05260.
O-Acetyl-L-homoserine <=> L-Homoserine. Acetyl-CoA + L-Homoserine <=> CoA + O-Acetyl-L-homoserine (R01776, EC 2.3.1.31). Catalysed by homoserine O-acetyltransferase/O-succinyltransferase: B7D75_01955.
Imidazole-4-acetaldehyde <=> Imidazole-4-acetate. Imidazole-4-acetaldehyde + NAD+ + H2O <=> Imidazole-4-acetate + NADH + H+ (R04065, EC 1.2.1.3). Catalysed by aldehyde dehydrogenase (NAD+): B7D75_17815, B7D75_25485.
N-Methylhistamine <=> Methylimidazole acetaldehyde. N-Methylhistamine + H2O + Oxygen <=> Methylimidazole acetaldehyde + Ammonia + Hydrogen peroxide (R04674, EC 1.4.3.4). Catalysed by monoamine oxidase: B7D75_02115.
(S)-Lactaldehyde <=> (S)-Lactate. (S)-Lactaldehyde + NAD+ + H2O <=> (S)-Lactate + NADH + H+ (R01446, EC 1.2.1.22). Catalysed by lactaldehyde dehydrogenase / glycolaldehyde dehydrogenase: B7D75_22295.
Nicotinamide-beta-riboside <=> Nicotinamide D-ribonucleotide. Nicotinamide D-ribonucleotide + H2O <=> Nicotinamide-beta-riboside + Orthophosphate (R02323, EC 3.1.3.5). Catalysed by 5'/3'-nucleotidase: B7D75_07025.
Nicotinamide D-ribonucleotide <=> NAD+. NAD+ + H2O <=> AMP + Nicotinamide D-ribonucleotide (R00103, EC 3.6.1.22, 3.6.1.9). Catalysed by NAD+ diphosphatase: B7D75_15885; nucleoside triphosphate diphosphatase: B7D75_20515.
Nicotinamide D-ribonucleotide <=> NAD+. ATP + Nicotinamide D-ribonucleotide <=> Diphosphate + NAD+ (R00137, EC 2.7.7.18). Catalysed by nicotinate-nucleotide adenylyltransferase: B7D75_04715.
Nicotinamide D-ribonucleotide <=> Nicotinate D-ribonucleotide. Nicotinamide D-ribonucleotide + H2O <=> Nicotinate D-ribonucleotide + Ammonia (R02322, EC 3.5.1.42). Catalysed by nicotinamide-nucleotide amidase: B7D75_07065, B7D75_14405.
Deoxyuridine <=> dUMP. dUMP + H2O <=> Deoxyuridine + Orthophosphate (R02102, EC 3.1.3.5). Catalysed by 5'/3'-nucleotidase: B7D75_07025.
(R)-S-Lactoylglutathione <=> Methylglyoxal. (R)-S-Lactoylglutathione <=> Glutathione + Methylglyoxal (R02530, EC 4.4.1.5). Catalysed by lactoylglutathione lyase: gloA (B7D75_07515), gloA (B7D75_26490).
2-Keto-D-gluconic acid <=> 6-Phospho-2-dehydro-D-gluconate. ATP + 2-Keto-D-gluconic acid <=> ADP + 6-Phospho-2-dehydro-D-gluconate (R02658, EC 2.7.1.13). Catalysed by dehydrogluconokinase: B7D75_13655.
6-Phospho-2-dehydro-D-gluconate <=> 6-Phospho-D-gluconate. 6-Phospho-D-gluconate + NAD+ <=> 6-Phospho-2-dehydro-D-gluconate + NADH + H+ (R02032, EC 1.1.1.43). Catalysed by phosphogluconate 2-dehydrogenase: B7D75_13645.
6-Phospho-2-dehydro-D-gluconate <=> 6-Phospho-D-gluconate. 6-Phospho-D-gluconate + NADP+ <=> 6-Phospho-2-dehydro-D-gluconate + NADPH + H+ (R02034, EC 1.1.1.43). Catalysed by phosphogluconate 2-dehydrogenase: B7D75_13645.
beta-D-Fructose 6-phosphate <=> alpha-D-Glucose 6-phosphate. alpha-D-Glucose 6-phosphate <=> beta-D-Fructose 6-phosphate (R02740, EC 5.3.1.9). Catalysed by glucose-6-phosphate isomerase: B7D75_24535.
2-Deoxy-D-ribose 5-phosphate <=> Deoxyribose. 2-Deoxy-D-ribose 5-phosphate + ADP <=> Deoxyribose + ATP (R02750, EC 2.7.1.15). Catalysed by ribokinase: rbsK.
3-Oxoacyl-[acyl-carrier protein] <=> (3R)-3-Hydroxyacyl-[acyl-carrier protein]. (3R)-3-Hydroxyacyl-[acyl-carrier protein] + NADP+ <=> 3-Oxoacyl-[acyl-carrier protein] + NADPH + H+ (R02767, EC 1.1.1.100). Catalysed by 3-oxoacyl-[acyl-carrier protein] reductase: B7D75_00965, B7D75_04260, fabG, B7D75_17555, B7D75_22595, B7D75_24830, B7D75_28715.
(3R)-3-Hydroxyacyl-[acyl-carrier protein] <=> trans-2,3-Dehydroacyl-[acyl-carrier protein]. (3R)-3-Hydroxyacyl-[acyl-carrier protein] <=> trans-2,3-Dehydroacyl-[acyl-carrier protein] + H2O (R10208, EC 4.2.1.59). Catalysed by 3-hydroxyacyl-[acyl-carrier protein] dehydratase / trans-2-decenoyl-[acyl-carrier protein] isomerase: B7D75_16830; 3-hydroxyacyl-[acyl-carrier-protein] dehydratase: fabZ.
UDP-N-acetylmuramoyl-L-alanyl-gamma-D-glutamyl-L-lysine <=> UDPMurNAc(oyl-L-Ala-D-gamma-Glu-L-Lys-D-Ala-D-Ala). ATP + UDP-N-acetylmuramoyl-L-alanyl-gamma-D-glutamyl-L-lysine + D-Alanyl-D-alanine <=> ADP + Orthophosphate + UDPMurNAc(oyl-L-Ala-D-gamma-Glu-L-Lys-D-Ala-D-Ala) (R04573, EC 6.3.2.10). Catalysed by UDP-N-acetylmuramoyl-tripeptide--D-alanyl-D-alanine ligase: B7D75_22735.
MurAc(oyl-L-Ala-D-gamma-Glu-L-Lys-D-Ala-D-Ala)-diphospho-undecaprenol <=> Undecaprenyl-diphospho-N-acetylmuramoyl-(N-acetylglucosamine)-L-alanyl-gamma-D-glutamyl-L-lysyl-D-alanyl-D-alanine. MurAc(oyl-L-Ala-D-gamma-Glu-L-Lys-D-Ala-D-Ala)-diphospho-undecaprenol + UDP-N-acetyl-alpha-D-glucosamine <=> Undecaprenyl-diphospho-N-acetylmuramoyl-(N-acetylglucosamine)-L-alanyl-gamma-D-glutamyl-L-lysyl-D-alanyl-D-alanine + UDP (R05662, EC 2.4.1.227). Catalysed by UDP-N-acetylglucosamine--N-acetylmuramyl-(pentapeptide) pyrophosphoryl-undecaprenol N-acetylglucosamine transferase: murG.
XTP <=> Xanthosine 5'-phosphate. XTP + H2O <=> Xanthosine 5'-phosphate + Diphosphate (R02720, EC 3.6.1.66). Catalysed by XTP/dITP diphosphohydrolase: rdgB.
5-Hydroxyindoleacetaldehyde <=> Serotonin. Serotonin + H2O + Oxygen <=> 5-Hydroxyindoleacetaldehyde + Ammonia + Hydrogen peroxide (R02908, EC 1.4.3.4). Catalysed by monoamine oxidase: B7D75_02115.
4-Trimethylammoniobutanal <=> 4-Trimethylammoniobutanoate. 4-Trimethylammoniobutanal + NAD+ + H2O <=> 4-Trimethylammoniobutanoate + NADH + H+ (R03283, EC 1.2.1.3). Catalysed by aldehyde dehydrogenase (NAD+): B7D75_17815, B7D75_25485.
3-Hydroxyphenylacetate <=> 3,4-Dihydroxyphenylacetate. 3-Hydroxyphenylacetate + Oxygen + NADH + H+ <=> 3,4-Dihydroxyphenylacetate + NAD+ + H2O (R03299, EC 1.14.14.9). Catalysed by 4-hydroxyphenylacetate 3-monooxygenase: hpaB; flavin reductase (NADH): hpaC.
2-Carboxy-2,5-dihydro-5-oxofuran-2-acetate <=> 3-Carboxy-cis,cis-muconate (R03307, EC 5.5.1.2). Catalysed by 3-carboxy-cis,cis-muconate cycloisomerase: B7D75_01175.
3-Carboxy-cis,cis-muconate <=> 3,4-Dihydroxybenzoate. 3,4-Dihydroxybenzoate + Oxygen <=> 3-Carboxy-cis,cis-muconate (R01631, EC 1.13.11.3). Catalysed by protocatechuate 3,4-dioxygenase, alpha subunit: pcaG (B7D75_00825); protocatechuate 3,4-dioxygenase, beta subunit: pcaH (B7D75_00820).
2-Carboxy-2,5-dihydro-5-oxofuran-2-acetate <=> 2-Oxo-2,3-dihydrofuran-5-acetate. 2-Carboxy-2,5-dihydro-5-oxofuran-2-acetate <=> 2-Oxo-2,3-dihydrofuran-5-acetate + CO2 (R03470, EC 4.1.1.44). Catalysed by 4-carboxymuconolactone decarboxylase: pcaC (B7D75_01185), B7D75_23090.
3'-AMP <=> Adenosine. 3'-AMP + H2O <=> Adenosine + Orthophosphate (R01562, EC 3.1.3.6). Catalysed by 5'/3'-nucleotidase: B7D75_07025.
3'-UMP <=> Uridine. 3'-UMP + H2O <=> Uridine + Orthophosphate (R01877, EC 3.1.3.6). Catalysed by 5'/3'-nucleotidase: B7D75_07025.
Cyanate <=> Carbamate. Cyanate + H+ + HCO3- <=> CO2 + Carbamate (R03546, EC 4.2.1.104). Catalysed by cyanate lyase: cynS (B7D75_14715).
Carbamate <=> Carbamoyl phosphate. ATP + Carbamate <=> ADP + Carbamoyl phosphate (R01395, EC 2.7.2.2, 6.3.5.5). Catalysed by carbamate kinase: arcC; carbamoyl-phosphate synthase large subunit: carB; carbamoyl-phosphate synthase small subunit: B7D75_24680.
Selenophosphoric acid <=> L-Selenocysteinyl-tRNA(Sec). L-Seryl-tRNA(Sec) + Selenophosphoric acid <=> L-Selenocysteinyl-tRNA(Sec) + Orthophosphate (R08219, EC 2.9.1.1). Catalysed by L-seryl-tRNA(Ser) seleniumtransferase: B7D75_25025.
Glutaminyl-tRNA <=> L-Glutamine. ATP + L-Glutamine + tRNA(Gln) <=> AMP + Diphosphate + Glutaminyl-tRNA (R03652, EC 6.1.1.18). Catalysed by glutaminyl-tRNA synthetase: B7D75_16070.
Aminoacetone <=> Methylglyoxal. Aminoacetone + H2O + Oxygen <=> Methylglyoxal + Ammonia + Hydrogen peroxide (R02529, EC 1.4.3.4). Catalysed by monoamine oxidase: B7D75_02115.
Phylloquinone <=> Phylloquinol. Phylloquinone + NADH + H+ <=> Phylloquinol + NAD+ (R03816, EC 1.6.5.2). Catalysed by NAD(P)H dehydrogenase (quinone): B7D75_19025, B7D75_19035, B7D75_21030; NAD(P)H dehydrogenase (quinone): B7D75_11255, B7D75_20435.
Glutaminyl-tRNA <=> L-Glutamyl-tRNA(Gln). Glutaminyl-tRNA + L-Glutamate + Orthophosphate + ADP <=> L-Glutamyl-tRNA(Gln) + L-Glutamine + ATP + H2O (R03905, EC 6.3.5.7). Catalysed by aspartyl-tRNA(Asn)/glutamyl-tRNA(Gln) amidotransferase subunit B: gatB (B7D75_23080); aspartyl-tRNA(Asn)/glutamyl-tRNA(Gln) amidotransferase subunit C: B7D75_23070.
3'-CMP <=> Cytidine. 3'-CMP + H2O <=> Cytidine + Orthophosphate (R02370, EC 3.1.3.6). Catalysed by 5'/3'-nucleotidase: B7D75_07025.
3-Hydroxyisovaleryl-CoA <=> 3-Methylcrotonyl-CoA. 3-Hydroxyisovaleryl-CoA <=> 3-Methylcrotonyl-CoA + H2O (R04137, EC 4.2.1.17). Catalysed by enoyl-CoA hydratase: B7D75_16735; 3-hydroxyacyl-CoA dehydrogenase / enoyl-CoA hydratase / 3-hydroxybutyryl-CoA epimerase: B7D75_16360; 3-hydroxyacyl-CoA dehydrogenase / enoyl-CoA hydratase / 3-hydroxybutyryl-CoA epimerase / enoyl-CoA isomerase: fadB.
2-Aminoethylphosphonate <=> Phosphonoacetaldehyde. 2-Aminoethylphosphonate + Pyruvate <=> Phosphonoacetaldehyde + L-Alanine (R04152, EC 2.6.1.37). Catalysed by 2-aminoethylphosphonate-pyruvate transaminase: phnW (B7D75_18625).
(2S,3S)-3-Hydroxy-2-methylbutanoyl-CoA <=> 2-Methylacetoacetyl-CoA. (2S,3S)-3-Hydroxy-2-methylbutanoyl-CoA + NAD+ <=> 2-Methylacetoacetyl-CoA + NADH + H+ (R04203, EC 1.1.1.35). Catalysed by 3-hydroxyacyl-CoA dehydrogenase / enoyl-CoA hydratase / 3-hydroxybutyryl-CoA epimerase: B7D75_16360; 3-hydroxyacyl-CoA dehydrogenase / enoyl-CoA hydratase / 3-hydroxybutyryl-CoA epimerase / enoyl-CoA isomerase: fadB.
(2S,3S)-3-Hydroxy-2-methylbutanoyl-CoA <=> 2-Methylbut-2-enoyl-CoA. (2S,3S)-3-Hydroxy-2-methylbutanoyl-CoA <=> 2-Methylbut-2-enoyl-CoA + H2O (R04204, EC 4.2.1.17). Catalysed by enoyl-CoA hydratase: B7D75_16735; 3-hydroxyacyl-CoA dehydrogenase / enoyl-CoA hydratase / 3-hydroxybutyryl-CoA epimerase: B7D75_16360; 3-hydroxyacyl-CoA dehydrogenase / enoyl-CoA hydratase / 3-hydroxybutyryl-CoA epimerase / enoyl-CoA isomerase: fadB.
2-Methylbut-2-enoyl-CoA <=> (S)-2-Methylbutanoyl-CoA. (S)-2-Methylbutanoyl-CoA + Acceptor <=> 2-Methylbut-2-enoyl-CoA + Reduced acceptor (R03172, EC 1.3.8.1, 1.3.8.7). Catalysed by butyryl-CoA dehydrogenase: B7D75_12405; acyl-CoA dehydrogenase: B7D75_25930.
4-Hydroxyphenylethanol <=> 4-Hydroxyphenylacetaldehyde. 4-Hydroxyphenylethanol + NAD+ <=> 4-Hydroxyphenylacetaldehyde + NADH + H+ (R04304, EC 1.1.1.90). Catalysed by aryl-alcohol dehydrogenase: B7D75_20205.
O-1-Alk-1-enyl-2-acyl-sn-glycero-3-phosphoethanolamine <=> 1-Alkenyl-2-acylglycerol. O-1-Alk-1-enyl-2-acyl-sn-glycero-3-phosphoethanolamine + H2O <=> 1-Alkenyl-2-acylglycerol + Ethanolamine phosphate (R07381, EC 3.1.4.3). Catalysed by phospholipase C: B7D75_08380.
5-Hydroxyindoleacetaldehyde <=> 5-Hydroxyindoleacetate. 5-Hydroxyindoleacetaldehyde + NAD+ + H2O <=> 5-Hydroxyindoleacetate + H+ + NADH (R04903, EC 1.2.1.3). Catalysed by aldehyde dehydrogenase (NAD+): B7D75_17815, B7D75_25485.
5-Hydroxykynurenamine <=> 4,6-Dihydroxyquinoline. 5-Hydroxykynurenamine + H2O + Oxygen <=> 4,6-Dihydroxyquinoline + Ammonia + Hydrogen peroxide + H2O (R04908, EC 1.4.3.4). Catalysed by monoamine oxidase: B7D75_02115.
Se-Methyl-L-selenocysteine <=> Methaneselenol. Se-Methyl-L-selenocysteine + H2O <=> Pyruvate + Ammonia + Methaneselenol (R09366, EC 4.4.1.1). Catalysed by cystathionine gamma-lyase: B7D75_02010.
L-Selenomethionine <=> Methaneselenol. L-Selenomethionine + H2O <=> Methaneselenol + Ammonia + 2-Oxobutanoate (R04770, EC 4.4.1.1). Catalysed by cystathionine gamma-lyase: B7D75_02010.
L-Selenomethionine <=> Selenomethionyl-tRNA(Met). ATP + L-Selenomethionine + tRNA(Met) <=> AMP + Diphosphate + Selenomethionyl-tRNA(Met) (R04773, EC 6.1.1.10). Catalysed by methionyl-tRNA synthetase: metG (B7D75_07620).
Guanosine 3'-phosphate <=> Guanosine. Guanosine 3'-phosphate + H2O <=> Guanosine + Orthophosphate (R02148, EC 3.1.3.6). Catalysed by 5'/3'-nucleotidase: B7D75_07025.
Ethanol <=> Acetaldehyde. Ethanol + 2 Ferricytochrome c <=> 2 Ferrocytochrome c + Acetaldehyde + 2 H+ (R05198, EC 1.1.2.8). Catalysed by alcohol dehydrogenase (cytochrome c): B7D75_15085.
trans-3-Chloroacrylic acid <=> trans-3-Chloroallyl aldehyde. trans-3-Chloroallyl aldehyde + H2O <=> trans-3-Chloroacrylic acid + 2 H+ (R05237, EC 1.2.1.3). Catalysed by aldehyde dehydrogenase (NAD+): B7D75_17815, B7D75_25485.
trans-3-Chloroallyl aldehyde <=> trans-3-Chloro-2-propene-1-ol. trans-3-Chloro-2-propene-1-ol + NAD+ <=> trans-3-Chloroallyl aldehyde + NADH + H+ (R05233, EC 1.1.1.1). Catalysed by S-(hydroxymethyl)glutathione dehydrogenase / alcohol dehydrogenase: B7D75_07005; alcohol dehydrogenase, propanol-preferring: B7D75_28155.
cis-3-Chloroacrylic acid <=> cis-3-Chloroallyl aldehyde. cis-3-Chloroallyl aldehyde + H2O <=> cis-3-Chloroacrylic acid + 2 H+ (R05238, EC 1.2.1.3). Catalysed by aldehyde dehydrogenase (NAD+): B7D75_17815, B7D75_25485.
cis-3-Chloroallyl aldehyde <=> cis-3-Chloro-2-propene-1-ol. cis-3-Chloro-2-propene-1-ol + NAD+ <=> cis-3-Chloroallyl aldehyde + NADH + H+ (R05234, EC 1.1.1.1). Catalysed by S-(hydroxymethyl)glutathione dehydrogenase / alcohol dehydrogenase: B7D75_07005; alcohol dehydrogenase, propanol-preferring: B7D75_28155.
Chloroacetic acid <=> Chloroacetaldehyde. Chloroacetaldehyde + NAD+ + H2O <=> Chloroacetic acid + NADH + H+ (R05286, EC 1.2.1.3). Catalysed by aldehyde dehydrogenase (NAD+): B7D75_17815, B7D75_25485.
Chloroacetaldehyde <=> 2-Chloroethanol. 2-Chloroethanol + 2 Ferricytochrome c <=> Chloroacetaldehyde + 2 Ferrocytochrome c + 2 H+ (R05285, EC 1.1.2.8). Catalysed by alcohol dehydrogenase (cytochrome c): B7D75_15085.
Adipyl-CoA <=> 5-Carboxy-2-pentenoyl-CoA. Adipyl-CoA + FAD <=> 5-Carboxy-2-pentenoyl-CoA + FADH2 (R06943, EC 1.3.99.-). Catalysed by acyl-CoA dehydrogenase: B7D75_16725.
2-Chloromaleylacetate <=> 2-Maleylacetate. 2-Chloromaleylacetate + NADH <=> 2-Maleylacetate + NAD+ + Cl- (R05355, EC 1.3.1.32). Catalysed by maleylacetate reductase: B7D75_17810.
Cobalt-precorrin 3 <=> Cobalt-precorrin 4. Cobalt-precorrin 3 + S-Adenosyl-L-methionine <=> Cobalt-precorrin 4 + S-Adenosyl-L-homocysteine (R05809, EC 2.1.1.131). Catalysed by cobalt-precorrin 5A hydrolase / cobalt-factor III methyltransferase / precorrin-3B C17-methyltransferase: cobJ.
2-Fluorobenzoate <=> 2-Fluorocyclohexadiene-cis,cis-1,2-diol-1-carboxylate. 2-Fluorobenzoate + NADH + H+ + Oxygen <=> 2-Fluorocyclohexadiene-cis,cis-1,2-diol-1-carboxylate + NAD+ (R08100, EC 1.14.12.10). Catalysed by benzoate/toluate 1,2-dioxygenase subunit alpha: benA; benzoate/toluate 1,2-dioxygenase subunit beta: benB; benzoate/toluate 1,2-dioxygenase reductase component: B7D75_12595.
3-Fluorobenzoate <=> 5-Fluorocyclohexadiene-cis,cis-1,2-diol-1-carboxylate. 3-Fluorobenzoate + NADH + H+ + Oxygen <=> 5-Fluorocyclohexadiene-cis,cis-1,2-diol-1-carboxylate + NAD+ (R08109, EC 1.14.12.10). Catalysed by benzoate/toluate 1,2-dioxygenase subunit alpha: benA; benzoate/toluate 1,2-dioxygenase subunit beta: benB; benzoate/toluate 1,2-dioxygenase reductase component: B7D75_12595.
5-Fluorocyclohexadiene-cis,cis-1,2-diol-1-carboxylate <=> 4-Fluorocatechol. 5-Fluorocyclohexadiene-cis,cis-1,2-diol-1-carboxylate + NAD+ <=> 4-Fluorocatechol + NADH + CO2 + H+ (R08112, EC 1.3.1.25). Catalysed by dihydroxycyclohexadiene carboxylate dehydrogenase: B7D75_12600.
4-Fluorocatechol <=> 3-Fluoro-cis,cis-muconate. 4-Fluorocatechol + Oxygen <=> 3-Fluoro-cis,cis-muconate (R08115, EC 1.13.11.1). Catalysed by catechol 1,2-dioxygenase: catA.
3-Fluoro-cis,cis-muconate <=> 4-Fluoromuconolactone (R08116, EC 5.5.1.1). Catalysed by muconate cycloisomerase: B7D75_12635.
4-Fluorobenzoate <=> 4-Fluorocyclohexadiene-cis,cis-1,2-diol-1-carboxylate. 4-Fluorobenzoate + NADH + H+ + Oxygen <=> 4-Fluorocyclohexadiene-cis,cis-1,2-diol-1-carboxylate + NAD+ (R08110, EC 1.14.12.10). Catalysed by benzoate/toluate 1,2-dioxygenase subunit alpha: benA; benzoate/toluate 1,2-dioxygenase subunit beta: benB; benzoate/toluate 1,2-dioxygenase reductase component: B7D75_12595.
4-Fluorocyclohexadiene-cis,cis-1,2-diol-1-carboxylate <=> 4-Fluorocatechol. 4-Fluorocyclohexadiene-cis,cis-1,2-diol-1-carboxylate + NAD+ <=> 4-Fluorocatechol + NADH + CO2 + H+ (R08113, EC 1.3.1.25). Catalysed by dihydroxycyclohexadiene carboxylate dehydrogenase: B7D75_12600.
Ethanol <=> Acetaldehyde. Ethanol + Ubiquinone <=> Acetaldehyde + Ubiquinol (R09479, EC 1.1.5.5). Catalysed by alcohol dehydrogenase (quinone), cytochrome c subunit: B7D75_13630.
FADH2 <=> FAD. FADH2 + NAD+ <=> FAD + NADH + H+ (R09748, EC 1.5.1.36). Catalysed by flavin reductase (NADH): hpaC.
Reduced riboflavin <=> Riboflavin. Reduced riboflavin + NAD+ <=> Riboflavin + NADH + H+ (R09750, EC 1.5.1.36). Catalysed by flavin reductase (NADH): hpaC.
Linamarin <=> Acetone cyanohydrin. Linamarin + H2O <=> Acetone cyanohydrin + beta-D-Glucose (R10040, EC 3.2.1.21). Catalysed by beta-glucosidase: B7D75_12135.
(S)-2-Aminobutanoate <=> 2-Oxobutanoate. (S)-2-Aminobutanoate + 2-Oxoglutarate <=> 2-Oxobutanoate + L-Glutamate (R10991, EC 2.6.1.42). Catalysed by branched-chain amino acid aminotransferase: B7D75_26025.
(S)-2-Aminobutanoate <=> gamma-L-Glutamyl-L-2-aminobutyrate. ATP + L-Glutamate + (S)-2-Aminobutanoate <=> ADP + Orthophosphate + gamma-L-Glutamyl-L-2-aminobutyrate (R10993, EC 6.3.2.2). Catalysed by glutamate---cysteine ligase: gshA.
gamma-L-Glutamyl-L-2-aminobutyrate <=> Ophthalmate. ATP + gamma-L-Glutamyl-L-2-aminobutyrate + Glycine <=> ADP + Orthophosphate + Ophthalmate (R10994, EC 6.3.2.3). Catalysed by glutathione synthase: B7D75_02045.
H. pylori KDO2-lipid IVA <=> Stearoyl-KDO2-lipid IVA. Octadecanoyl-[acyl-carrier protein] + H. pylori KDO2-lipid IVA <=> Stearoyl-KDO2-lipid IVA + Acyl-carrier protein (R12193, EC 2.3.1.-). Catalysed by Kdo2-lipid IVA lauroyltransferase/acyltransferase: B7D75_08780.
Acyl-[acyl-carrier protein] <=> Acyl phosphate. Acyl-[acyl-carrier protein] + Orthophosphate <=> Acyl phosphate + Acyl-carrier protein (R12240, EC 2.3.1.274). Catalysed by phosphate acyltransferase: B7D75_10335.
Daidzin <=> Daidzein. Daidzin + H2O <=> Daidzein + beta-D-Glucose (R13051, EC 3.2.1.21). Catalysed by beta-glucosidase: B7D75_12135.
Acyl-[acyl-carrier protein] + Malonyl-[acyl-carrier protein] <=> 3-Oxoacyl-[acyl-carrier protein] + CO2 + Acyl-carrier protein (R02768, EC 2.3.1.179, 2.3.1.41). Catalysed by 3-oxoacyl-[acyl-carrier-protein] synthase I: B7D75_00540, B7D75_16835; 3-oxoacyl-[acyl-carrier-protein] synthase II: fabF.

## Other genes on the map
ccoN (B7D75_04025): cytochrome c oxidase cbb3-type subunit I [K00404; EC 7.1.1.9]
ccoN (B7D75_15680): cytochrome c oxidase cbb3-type subunit I [K00404; EC 7.1.1.9]
ccoN (B7D75_17100): cytochrome c oxidase cbb3-type subunit I [K00404; EC 7.1.1.9]
ccoN (B7D75_17120): cytochrome c oxidase cbb3-type subunit I [K00404; EC 7.1.1.9]
ccoO (B7D75_17105): cytochrome c oxidase cbb3-type subunit II [K00405]
ccoO (B7D75_17125): cytochrome c oxidase cbb3-type subunit II [K00405]
ccoP (B7D75_17115): cytochrome c oxidase cbb3-type subunit III [K00406]
ccoP (B7D75_17135): cytochrome c oxidase cbb3-type subunit III [K00406]
petA (B7D75_22815): ubiquinol-cytochrome c reductase iron-sulfur subunit [K00411; EC 7.1.1.8]
B7D75_01400: acyl-CoA desaturase [K00507; EC 1.14.19.1]
B7D75_28920: ATP synthase subunit A [K02108]
atpA (B7D75_28900): F-type H+/Na+-transporting ATPase subunit alpha [K02111; EC 7.1.2.2, 7.2.2.1]
atpD (B7D75_28890): F-type H+/Na+-transporting ATPase subunit beta [K02112; EC 7.1.2.2, 7.2.2.1]
B7D75_28905: ATP synthase subunit delta [K02113]
B7D75_28885: ATP synthase epsilon chain [K02114]
ctaD (B7D75_00585): cytochrome c oxidase subunit I [K02274; EC 7.1.1.9]
coxB (B7D75_00580): cytochrome c oxidase subunit II [K02275; EC 7.1.1.9]
cyoC (B7D75_18575): cytochrome o ubiquinol oxidase subunit III [K02299]
cyoD (B7D75_18570): cytochrome o ubiquinol oxidase subunit IV [K02300]
waaC (B7D75_26015): lipopolysaccharide heptosyltransferase I [K02841; EC 2.4.99.23]
waaF (B7D75_26020): lipopolysaccharide heptosyltransferase II [K02843; EC 2.4.99.24]
B7D75_26010: glucosyltransferase I RfaG [K02844; EC 2.4.1.-]
B7D75_26005: lipopolysaccharide core heptose(I) kinase RfaP [K02848; EC 2.7.1.235]
mtgA (B7D75_01895): peptidoglycan glycosyltransferase [K03814; EC 2.4.99.28]
B7D75_25510: aromatic ring-hydroxylating dioxygenase subunit alpha [K03862; EC 1.14.13.82]
B7D75_25515: oxidoreductase [K03863]
mrcB (B7D75_24370): penicillin-binding protein 1B [K05365; EC 2.4.99.28, 3.4.16.4]
mrdA (B7D75_04730): penicillin-binding protein 2 [K05515; EC 3.4.16.4]
dacB (B7D75_09830): serine-type D-Ala-D-Ala carboxypeptidase/endopeptidase (penicillin-binding protein 4) [K07259; EC 3.4.16.4, 3.4.21.-]
B7D75_12020: monooxygenase [K17940; EC 1.14.13.182]
B7D75_20140: beta-keto-ACP synthase [K18001; EC 2.3.1.230]
B7D75_20135: beta-keto-ACP synthase [K18002; EC 2.3.1.230]
B7D75_20130: ketoacyl-ACP synthase III [K18003; EC 2.3.1.262]
B7D75_20125: MBL fold metallo-hydrolase [K20257; EC 3.1.2.32]
B7D75_25430: acyl-CoA desaturase [K22769; EC 1.14.19.-]

The pathway described above: Metabolic pathways - Pseudomonas paraeruginosa
KEGG pathway ppaa01100

## Modules complete in this genome
Valine/isoleucine biosynthesis, pyruvate => valine / 2-oxobutanoate => isoleucine (M00019)
Cysteine biosynthesis, serine => cysteine (M00021)
Shikimate pathway, phosphoenolpyruvate + erythrose-4P => chorismate (M00022)
Tryptophan biosynthesis, chorismate => tryptophan (M00023)
Phenylalanine biosynthesis, chorismate => phenylpyruvate => phenylalanine (M00024)
Riboflavin biosynthesis, plants and bacteria, GTP => riboflavin/FMN/FAD (M00125)
Tetrahydrofolate biosynthesis, GTP => THF (M00126)
Histidine biosynthesis, PRPP => histidine (M00026)
Ornithine biosynthesis, glutamate => ornithine (M00028)
Pyrimidine degradation, uracil => beta-alanine, thymine => 3-aminoisobutanoate (M00046)
De novo purine biosynthesis, PRPP + glutamine => IMP (M00048)
Adenine ribonucleotide biosynthesis, IMP => ADP,ATP (M00049)
Cytochrome c oxidase, cbb3-type (M00156)
Leucine degradation, leucine => acetoacetate + acetyl-CoA (M00036)
beta-Oxidation, acyl-CoA synthesis (M00086)
ADP-LDmanHep biosynthesis, sedoheptulose-7P => ADP-LDmanHep (M00064)
Tyrosine degradation, tyrosine => homogentisate (M00044)
Histidine degradation, histidine => N-formiminoglutamate => glutamate (M00045)
NADH:quinone oxidoreductase, prokaryotes (M00144)
Succinate dehydrogenase, prokaryotes (M00149)
Citrate cycle, first carbon oxidation, oxaloacetate => 2-oxoglutarate (M00010)
Citrate cycle, second carbon oxidation, 2-oxoglutarate => oxaloacetate (M00011)
Glycolysis, core module involving three-carbon compounds (M00002)
Gluconeogenesis, oxaloacetate => fructose-6P (M00003)
NAD biosynthesis, aspartate => quinolinate => NAD (M00115)
Glutathione biosynthesis, glutamate => glutathione (M00118)
Pantothenate biosynthesis, valine/L-aspartate => pantothenate (M00119)
Pentose phosphate pathway, non-oxidative phase, fructose-6P => ribose-5P (M00007)
Entner-Doudoroff pathway, glucose-6P => glyceraldehyde-3P + pyruvate (M00008)
Citrate cycle (TCA cycle, Krebs cycle) (M00009)
Lysine biosynthesis, succinyl-DAP pathway, aspartate => lysine (M00016)
Coenzyme A biosynthesis, pantothenate => CoA (M00120)
Heme biosynthesis, plants and bacteria, glutamate => heme (M00121)
Cobalamin biosynthesis, cobyrinate a,c-diamide => cobalamin (M00122)
Biotin biosynthesis, pimeloyl-ACP/CoA => biotin (M00123)
Pyridoxal phosphate biosynthesis, erythrose-4P => pyridoxal-P (M00124)
Assimilatory sulfate reduction, sulfate => H2S (M00176)
Denitrification, nitrate => nitrogen (M00529)
Homoprotocatechuate degradation, homoprotocatechuate => 2-oxohept-3-enedioate (M00533)
Cytochrome bc1 complex respiratory unit (M00151)
Cytochrome c oxidase, prokaryotes (M00155)
Glycine cleavage system (M00621)
Cytochrome o ubiquinol oxidase (M00417)
Assimilatory nitrate reduction, nitrate => ammonia (M00531)
Benzoate degradation, benzoate => catechol / methylbenzoate => methylcatechol (M00551)
Anthranilate degradation, anthranilate => catechol (M00637)
Catechol ortho-cleavage, catechol => 3-oxoadipate (M00568)
Isoleucine biosynthesis, threonine => 2-oxobutanoate => isoleucine (M00570)
Pimeloyl-ACP biosynthesis, BioC-BioH pathway, malonyl-ACP => pimeloyl-ACP (M00572)
F-type ATPase, prokaryotes and chloroplasts (M00157)
Phosphate acetyltransferase-acetate kinase pathway, acetyl-CoA => acetate (M00579)
Leucine biosynthesis, 2-oxoisovalerate => 2-oxoisocaproate (M00432)
Fatty acid biosynthesis, initiation (M00082)
Fatty acid biosynthesis, elongation (M00083)
Pyruvate oxidation, pyruvate => acetyl-CoA (M00307)
beta-Oxidation (M00087)
Phosphatidylethanolamine (PE) biosynthesis, PA => PS => PE (M00093)
dTDP-L-Rha biosynthesis, Glc-1P => dTDP-L-Rha (M00793)
Pyocyanine biosynthesis, chorismate => pyocyanine (M00835)
Arginine succinyltransferase pathway, arginine => glutamate (M00879)
Lipoic acid biosynthesis, plants and bacteria, octanoyl-ACP => dihydrolipoyl-E2/H (M00881)
Molybdenum cofactor biosynthesis, GTP => molybdenum cofactor (M00880)
Pyrimidine deoxyribonucleotide biosynthesis, UDP => dTTP (M00938)
Betaine degradation, bacteria, betaine => pyruvate (M00975)
UDP-L-FucNAc biosynthesis, UDP-GlcNAc => UDP-L-FucNAc (M00923)
UDP-GlcNAc biosynthesis, prokaryotes, Fru-6P => UDP-GlcNAc (M00909)
Ectoine degradation, ectoine => aspartate (M00919)
UDP-MurNAc biosynthesis, Fru-6P => UDP-MurNAc (M00995)
PQS (Pseudomonas quinolone signal) biosynthesis, anthranilate (+ octanoyl-CoA) => HHQ => PQS (M01065)
PreQ1 biosynthesis, GTP => 7-Aminomethyl-7-deazaguanine (M00988)
UDP-QuiNAc biosynthesis, UDP-GlcNAc => UDP-QuiNAc (M01009)
Methylcitrate cycle (M00982)
GDP-D-Rha biosynthesis, GDP-Man => GDP-D-Rha (M01018)

## Related pathways
Glycolysis / Gluconeogenesis; Citrate cycle (TCA cycle); Pentose phosphate pathway; Pentose and glucuronate interconversions; Fructose and mannose metabolism; Galactose metabolism; Ascorbate and aldarate metabolism; Fatty acid biosynthesis; Fatty acid degradation; Ubiquinone and other terpenoid-quinone biosynthesis; Oxidative phosphorylation; Arginine biosynthesis; Purine metabolism; Pyrimidine metabolism; Alanine, aspartate and glutamate metabolism; Glycine, serine and threonine metabolism; Monobactam biosynthesis; Cysteine and methionine metabolism; Valine, leucine and isoleucine degradation; Valine, leucine and isoleucine biosynthesis; Lysine biosynthesis; Lysine degradation; Arginine and proline metabolism; Carbapenem biosynthesis; Histidine metabolism; Tyrosine metabolism; Phenylalanine metabolism; Chlorocyclohexane and chlorobenzene degradation; Benzoate degradation; Fluorobenzoate degradation; Tryptophan metabolism; Phenylalanine, tyrosine and tryptophan biosynthesis; Novobiocin biosynthesis; Phenazine biosynthesis; beta-Alanine metabolism; Taurine and hypotaurine metabolism; Phosphonate and phosphinate metabolism; Selenocompound metabolism; Cyanoamino acid metabolism; D-Amino acid metabolism; Glutathione metabolism; Starch and sucrose metabolism; Amino sugar and nucleotide sugar metabolism; Streptomycin biosynthesis; Polyketide sugar unit biosynthesis; Acarbose and validamycin biosynthesis; Lipopolysaccharide biosynthesis; O-Antigen nucleotide sugar biosynthesis; Exopolysaccharide biosynthesis; Peptidoglycan biosynthesis; Teichoic acid biosynthesis; Glycerolipid metabolism; Inositol phosphate metabolism; Glycerophospholipid metabolism; Ether lipid metabolism; alpha-Linolenic acid metabolism; Sphingolipid metabolism; Pyruvate metabolism; Xylene degradation; Toluene degradation; Chloroalkane and chloroalkene degradation; Naphthalene degradation; Aminobenzoate degradation; Glyoxylate and dicarboxylate metabolism; Nitrotoluene degradation; Propanoate metabolism; Styrene degradation; Butanoate metabolism; C5-Branched dibasic acid metabolism; One carbon pool by folate; Methane metabolism; Thiamine metabolism; Riboflavin metabolism; Vitamin B6 metabolism; Nicotinate and nicotinamide metabolism; Pantothenate and CoA biosynthesis; Biotin metabolism; Lipoic acid metabolism; Folate biosynthesis; Atrazine degradation; Porphyrin metabolism; Terpenoid backbone biosynthesis; Pinene, camphor and geraniol degradation; Nitrogen metabolism; Sulfur metabolism; Caprolactam degradation; Degradation of flavonoids; Biosynthesis of various other secondary metabolites; Biosynthesis of various plant secondary metabolites; Biosynthesis of unsaturated fatty acids; Biosynthesis of siderophore group nonribosomal peptides
